One subsystem of Path2Models BMID000000140966, a genome-scale metabolic model of Chloroflexus aurantiacus (strain ATCC 29366 / DSM 635 / J-10-fl): 10 reactions and 4 genes.
The model assigns no subsystems; reactions are grouped by the KEGG pathway of their KEGG reaction, so a group may be only a fragment of its pathway. Arrows are two-way because the pipeline did not curate directions.

1. 4,5:9,10-diseco-3-hydroxy-5,9,17-trioxoandrosta-1(10),2-diene-4-oate hydrolase ( (2Z,4Z)-2-hydroxyhexa-2,4-dienoate-forming), EC 3.7.1.17
   H2O + 3-Hydroxy-5,9,17-trioxo-4,5:9,10-disecoandrosta-1(10),2-dien-4-oate <=> H(+) + 2-Hydroxy-cis-hex-2,4-dienoate + 9,17-dioxo-1,2,3,4,10,19-hexanorandrostan-5-oate  (intracellular)
   Genes: MetaCyc_GIXU_1373_MONOMER

2. 3,4-Dihydroxy-9,10-secoandrosta-1,3,5(10)-triene-9,17-dione:oxygen 4,5-oxidoreductase (decyclizing), EC 1.13.11.25
   H(+) + 3-Hydroxy-5,9,17-trioxo-4,5:9,10-disecoandrosta-1(10),2-dien-4-oate <=> 3,4-dihydroxy-9,10-secoandrosta-1,3,5(10)-triene-9,17-dione + dioxygen  (intracellular)

3. 3-hydroxy-9,10-secoandrosta-1,3,5(10)-triene-9,17-dione,FMNH2:oxygen oxidoreductase, EC 1.14.14.12
   H(+) + H2O + 3,4-dihydroxy-9,10-secoandrosta-1,3,5(10)-triene-9,17-dione + flavin mononucleotide <=> FMNH2 + dioxygen + 3-hydroxy-9,10-secoandrosta-1,3,5(10)-triene-9,17-dione  (intracellular)

4. R09885
   3-hydroxy-9,10-secoandrosta-1,3,5(10)-triene-9,17-dione <=> 9alpha-hydroxyandrosta-1,4-diene-3,17-dione  (intracellular)

5. androsta-1,4-diene-3,17-dione,NADH:oxygen oxidoreductase (9alpha-hydroxylating), EC 1.14.13.142
   H2O + 9alpha-hydroxyandrosta-1,4-diene-3,17-dione + NAD(+) <=> H(+) + NADH(2-) + androsta-1,4-diene-3,17-dione + dioxygen  (intracellular)

6. androstenedione:acceptor Delta1-oxidoreductase, EC 1.3.99.4
   androstenedione + an oxidized electron acceptor <=> AH2 + androsta-1,4-diene-3,17-dione  (intracellular)
   Genes: Caur_0376 or MetaCyc_GIXU_380_MONOMER

7. 3-Oxo-5alpha-steroid:(acceptor) delta4-oxidoreductase, EC 1.3.99.5
   5alpha-androstane-3,17-dione + an oxidized electron acceptor <=> androstenedione + AH2  (intracellular)

8. Testosterone:NADP+ 17-oxidoreductase, EC 1.1.1.239, 1.1.1.51, 1.1.1.62, 1.1.1.63, 1.1.1.64
   H(+) + androstenedione + NADPH <=> testosterone + NADP(+)  (intracellular)
   Genes: MetaCyc_GIXU_3582_MONOMER

9. cholest-4-en-3-one,NADH:oxygen oxidoreductase (26-hydroxylating), EC 1.14.13.141
   H2O + 3-oxocholest-4-en-26-ol + NAD(+) <=> H(+) + NADH(2-) + dioxygen + cholest-4-en-3-one  (intracellular)

10. dehydroepiandrosterone:NAD+ oxidoreductase, EC 1.1.1.145, 1.1.1.51
   H(+) + NADH(2-) + 5-androstene-3,17-dione <=> dehydroepiandrosterone + NAD(+)  (intracellular)
   Genes: MetaCyc_GIXU_3582_MONOMER

Subsystem: Steroid degradation